Path2Models BMID000000142308: Selenocompound metabolism
Organism: Streptococcus pneumoniae serotype 14 (strain INV200)
9 reactions and 8 genes.
The model assigns no subsystems; reactions are grouped by the KEGG pathway of their KEGG reaction, so a group may be only a fragment of its pathway. Arrows are two-way because the pipeline did not curate directions.

1. Hydrogen selenide:NADP+ oxidoreductase (MNXR15372_i), EC 1.8.1.2, 1.8.1.9
   2 H(+) + 3 H2O + 3 NADP(+) + hydrogen selenide ⇌ 5 H(+) + selenous acid + 3 NADPH  (intracellular)
   Genes: SPNINV200_12990 or SPNINV200_14000

2. Selenomethionine:tRNAMet ligase (AMP-forming) (MNXR59708_i), EC 6.1.1.10
   diphosphate(3-) + AMP + Sem-tRNA(Met) ⇌ L-selenomethionine + ATP + tRNA(Met)  (intracellular)
   Genes: SPNINV200_06970 or SPNINV200_11510

3. 5-methyltetrahydropteroyltri-L-glutamate:L-selenohomocysteine Se-methyltransferase (MNXR61122_i), EC 2.1.1.13, 2.1.1.14
   5 H(+) + L-selenomethionine + tetrahydropteroyltri-L-glutamate(4-) ⇌ 5 H(+) + selenohomocysteine + 5-methyltetrahydropteroyltri-L-glutamate(4-)  (intracellular)
   Genes: SPNINV200_05180

4. Selenocystathionine L-homocysteine-lyase (deaminating) (MNXR15847_i), EC 4.4.1.8
   2 H(+) + NH4(+) + pyruvate + selenohomocysteine ⇌ 2 H(+) + L-selenocystathionine + H2O  (intracellular)
   Genes: SPNINV200_13620

5. O-phosphorylhomoserine:selenocysteine Se-(3-amino-3-carboxypropyl)transferase (MNXR15849_i), EC 2.5.1.-, 2.5.1.48
   H(+) + O-phosphonato-L-homoserine(2-) + L-selenocysteine zwitterion ⇌ H(+) + L-selenocystathionine + phosphate  (intracellular)
   Genes: SPNINV200_13630

6. O4-succinyl-L-homoserine:L-selenocysteine Se-(3-amino-3-carboxypropyl)transferase (MNXR11613_i), EC 2.5.1.48
   H(+) + L-selenocystathionine + succinate(2-) ⇌ L-selenocysteine zwitterion + O-succinyl-L-homoserinate(1-)  (intracellular)
   Genes: SPNINV200_13630

7. L-selenocysteine selenide-lyase (L-alanine-forming) (MNXR57189_i), EC 4.4.1.16
   H(+) + L-alanine zwitterion + an oxidized electron acceptor + hydrogen selenide ⇌ AH2 + L-selenocysteine zwitterion  (intracellular)
   Genes: SPNINV200_07660

8. Se-methyl-L-selenocysteine methaneselenol-lyase (deaminating; pyruvate-forming) (MNXR61123_i), EC 4.4.1.16
   H2O + Se-methyl-L-selenocysteine zwitterion ⇌ NH4(+) + pyruvate + methylselenol  (intracellular)
   Genes: SPNINV200_07660

9. methaneselenol:NADP+ oxidoreductase (MNXR61128_i), EC 1.8.1.9
   2 H2O + 2 NADP(+) + methylselenol ⇌ 2 H(+) + Methylselenic acid + 2 NADPH  (intracellular)
   Genes: SPNINV200_12990 or SPNINV200_14000

Genes: SPNINV200_12990, SPNINV200_14000, SPNINV200_06970, SPNINV200_11510, SPNINV200_13630, SPNINV200_07660, SPNINV200_13620, SPNINV200_05180